AGORA2 Staphylococcus aureus subsp aureus 118: Nucleotide salvage pathway
Organism: Staphylococcus aureus subsp aureus 118
4 reactions and 4 genes.

reaction | equation | compartment | EC | gene rule | PMID
ADPT: Adenine Phosphoribosyltransferase | Adenine + 5-Phospho-alpha-D-ribose 1-diphosphate → AMP + Diphosphate | cytosol | 2.4.2.7, 2.4.2.8 | OOI_RS0106225 | -
GUAPRT: Guanine Phosphoribosyltransferase | Guanine + 5-Phospho-alpha-D-ribose 1-diphosphate → GMP + Diphosphate | cytosol | 2.4.2.22, 2.4.2.7, 2.4.2.8 | OOI_RS0109965 | -
HXPRT: Hypoxanthine Phosphoribosyltransferase (Hypoxanthine) | Hypoxanthine + 5-Phospho-alpha-D-ribose 1-diphosphate → IMP + Diphosphate | cytosol | 2.4.2.8 | OOI_RS0109965 | -
UPPRT: uracil phosphoribosyltransferase | 5-Phospho-alpha-D-ribose 1-diphosphate + uracil → Diphosphate + UMP | cytosol | 2.4.2.9 | OOI_RS0101110 and (OOI_RS0101110 or OOI_RS0101980) | -